Teichoic and lipoteichoic acids biosynthesis|Methicillin resistance in Staphylococci|Teichuronic acid biosynthesis in an organism or community that the file does not name
Subsystem of MEintmetabat283Balanced (celawson87/reverseEcology), a genome-scale metabolic model of an organism or community that the file does not name. It holds 10 reactions and 1 gene.

1. myristoyl-lipoteichoic acid synthesis (n=24), linked, N-acetylglucosamine substituted, EC 2.7.8.-
   Myristoyllipoteichoic acid (n=24), linked, unsubstituted + 24 UDP-N-acetylglucosamine <-> 24 UDP + Myristoyllipoteichoic acid (n=24), linked, N-acetyl-D-glucosamine  (cytoplasm)
   Genes: kb|g.236091.CDS.306

2. anteisoheptadecanoyl-lipoteichoic acid synthesis (n=24), linked, N-acetylglucosamine substituted, EC 2.7.8.-
   24 UDP-N-acetylglucosamine + Anteisoheptadecanoyllipoteichoic acid (n=24), linked, unsubstituted <-> 24 UDP + Anteisoheptadecanoyllipoteichoic acid (n=24), linked, N-acetyl-D-glucosamine  (cytoplasm)
   Genes: kb|g.236091.CDS.306

3. isohexadecanoyl-lipoteichoic acid synthesis (n=24), linked, N-acetylglucosamine substituted, EC 2.7.8.-
   24 UDP-N-acetylglucosamine + Isohexadecanoyllipoteichoic acid (n=24), linked, unsubstituted <-> 24 UDP + Isohexadecanoyllipoteichoic acid (n=24), linked, N-acetyl-D-glucosamine  (cytoplasm)
   Genes: kb|g.236091.CDS.306

4. stearoyl-lipoteichoic acid synthesis (n=24), linked, N-acetylglucosamine substituted, EC 2.7.8.-
   24 UDP-N-acetylglucosamine + Stearoyllipoteichoic acid (n=24), linked, unsubstituted <-> 24 UDP + Stearoyllipoteichoic acid (n=24), linked, N-acetyl-D-glucosamine  (cytoplasm)
   Genes: kb|g.236091.CDS.306

5. palmitoyl-lipoteichoic acid synthesis (n=24), linked, N-acetylglucosamine substituted, EC 2.7.8.-
   24 UDP-N-acetylglucosamine + Palmitoyllipoteichoic acid (n=24), linked, unsubstituted <-> 24 UDP + Palmitoyllipoteichoic acid (n=24), linked, N-acetyl-D-glucosamine  (cytoplasm)
   Genes: kb|g.236091.CDS.306

6. isotetradecanoyl-lipoteichoic acid synthesis (n=24), linked, N-acetylglucosamine substituted, EC 2.7.8.-
   24 UDP-N-acetylglucosamine + Isotetradecanoyllipoteichoic acid (n=24), linked, unsubstituted <-> 24 UDP + Isotetradecanoyllipoteichoic acid (n=24), linked, N-acetyl-D-glucosamine  (cytoplasm)
   Genes: kb|g.236091.CDS.306

7. isoheptadecanoyl-lipoteichoic acid synthesis (n=24), linked, N-acetylglucosamine substituted, EC 2.7.8.-
   24 UDP-N-acetylglucosamine + Isoheptadecanoyllipoteichoic acid (n=24), linked, unsubstituted <-> 24 UDP + Isoheptadecanoyllipoteichoic acid (n=24), linked, N-acetyl-D-glucosamine  (cytoplasm)
   Genes: kb|g.236091.CDS.306

8. anteisopentadecanoyl-lipoteichoic acid synthesis (n=24), linked, N-acetylglucosamine substituted, EC 2.7.8.-
   24 UDP-N-acetylglucosamine + Anteisopentadecanoyllipoteichoic acid (n=24), linked, unsubstituted <-> 24 UDP + Anteisopentadecanoyllipoteichoic acid (n=24), linked, N-acetyl-D-glucosamine  (cytoplasm)
   Genes: kb|g.236091.CDS.306

9. UDP-N-acetylglucosamine:undecaprenylphosphate N-acetylglucosamine -1-phosphate transferase, EC 2.7.8.33
   UDP-N-acetylglucosamine + Undecaprenylphosphate <-> UMP + Undecaprenyl diphospho N-acetyl-glucosamine  (cytoplasm)
   Genes: kb|g.236091.CDS.306

10. isopentadecanoyl-lipoteichoic acid synthesis (n=24), linked, N-acetylglucosamine substituted, EC 2.7.8.-
   24 UDP-N-acetylglucosamine + Isopentadecanoyllipoteichoic acid (n=24), linked, unsubstituted <-> 24 UDP + Isopentadecanoyllipoteichoic acid (n=24), linked, N-acetyl-D-glucosamine  (cytoplasm)
   Genes: kb|g.236091.CDS.306